A KEGG organism pathway
Organism: Staphylococcus aureus subsp. aureus N315 (MRSA/VSSA) (Prokaryotes > Bacteria > Bacilli > Staphylococcus)
The steps and any description are KEGG's general ones. This genome's genes are matched to them by orthology.

## Genes
- mutS (SA1137): DNA mismatch repair protein [K03555]
- mutS2 (SA0991): MutS-like protein [K07456]
- mutL (SA1138): DNA mismatch repair protein [K03572]
- pcrA (SA1721): ATP-depentend DNA helicase [K03657; EC 5.6.2.4]
- ORFID:SA1354 (SA1354): hypothetical protein, similar to exodeoxyribonuclease large subunit [K03601; EC 3.1.11.6]
- ORFID:SA1353 (SA1353): hypothetical protein, similar to exodeoxyribonuclease, small subunit [K03602; EC 3.1.11.6]
- ORFID:SA1462 (SA1462): hypothetical protein, similar to single-strand DNA-specific exonuclease [K07462; EC 3.1.-.-]
- ssb (SA0353): single-strand DNA-binding protein of phage phi PVL [K03111]
- SA1792: single-strand DNA-binding protein [K03111]
- ORFID:SA1899 (SA1899): hypothetical protein, similar to single strand DNA binding protein [K03111]
- dnaE (SA1525): DNA polymerase III, alpha chain [K02337; EC 2.7.7.7]
- polC (SA1107): DNA polymerase III, alpha chain PolC-type [K03763; EC 2.7.7.7]
- dnaN (SA0002): DNA polymerase III, beta chain [K02338; EC 2.7.7.7]
- dnaX (SA0436): DNA polymerase III gamma and tau subunits [K02343; EC 2.7.7.7]
- SA1415: conserved hypothetical protein [K02340; EC 2.7.7.7]
- holB (SA0442): probable DNA polymerase III, delta prime subunit [K02341; EC 2.7.7.7]
- ORFID:SA1710 (SA1710): hypothetical protein, similar to DNA polymerase III, alpha chain PolC type [K02342; EC 2.7.7.7]
- lig (SA1720): DNA ligase [K01972; EC 6.5.1.2]

The pathway described above: Mismatch repair - Staphylococcus aureus subsp. aureus N315 (MRSA/VSSA)
KEGG pathway sau03430
Class: Genetic Information Processing > Replication and repair

DNA mismatch repair (MMR) is a highly conserved biological pathway that plays a key role in maintaining genomic stability. MMR corrects DNA mismatches generated during DNA replication, thereby preventing mutations from becoming permanent in dividing cells. MMR also suppresses homologous recombination and was recently shown to play a role in DNA damage signaling. Defects in MMR are associated with genome-wide instability, predisposition to certain types of cancer including HNPCC, resistance to certain chemotherapeutic agents, and abnormalities in meiosis and sterility in mammalian systems. The Escherichia coli MMR pathway has been extensively studied and is well characterized. In E. coli, the mismatch-activated MutS-MutL-ATP complex licenses MutH to incise the nearest unmethylated GATC sequence. UvrD and an exonuclease generate a gap. This gap is filled by pol III and DNA ligase. The GATC sites are then methylated by Dam. Several human MMR proteins have been identified based on their homology to E. coli MMR proteins. These include human homologs of MutS and MutL. Although E. coli MutS and MutL proteins are homodimers, human MutS and MutL homologs are heterodimers. The role of hemimethylated dGATC sites as a signal for strand discrimination is not conserved from E. coli to human. Human MMR is presumed to be nick-directed in vivo, and is thought to discriminate daughter and template strands using a strand-specific nick.
